A KEGG organism pathway
Organism: Helicobacter pylori SouthAfrica20 (Prokaryotes > Bacteria > Campylobacterota > Helicobacter)
The steps and any description are KEGG's general ones. This genome's genes are matched to them by orthology.

## Reactions
  L-Tyrosine <=> 3-(4-Hydroxyphenyl)pyruvate. L-Tyrosine + 2-Oxoglutarate <=> 3-(4-Hydroxyphenyl)pyruvate + L-Glutamate (R00734, EC 2.6.1.1). Catalysed by aspartate aminotransferase: HPSA20_0701.
  Prephenate => 3-(4-Hydroxyphenyl)pyruvate. Prephenate + NAD+ <=> 3-(4-Hydroxyphenyl)pyruvate + CO2 + NADH + H+ (R01728, EC 1.3.1.12). Catalysed by prephenate dehydrogenase: HPSA20_1640.

Name of this pathway: Novobiocin biosynthesis - Helicobacter pylori SouthAfrica20
KEGG pathway hpys00401
Class: Metabolism > Biosynthesis of other secondary metabolites
